AGORA2 Escherichia coli DEC11D: Reactions with no subsystem
Organism: Escherichia coli DEC11D
41 reactions and 19 genes.

1. ATP synthase (four protons for one ATP), periplasmatic (ATPS4pp)
   ADP [cytosol] + 4 H+ [periplasm] + phosphate [cytosol] -> ATP [cytosol] + H2O [cytosol] + 3 H+ [cytosol]

2. cytochrome oxidase bd (ubiquinol-8: 2 protons), periplasmatic (CYTBDpp)
   2 H+ [cytosol] + 0.5 O2 [cytosol] + Ubiquinol-8 [cytosol] -> H2O [cytosol] + 2 H+ [periplasm] + Ubiquinone-8 [cytosol]

3. formate dehydrogenase (quinone-8: 2 protons), periplasmatic (FDH2pp)
   Formate [cytosol] + 3 H+ [cytosol] + Ubiquinone-8 [cytosol] -> CO2 [cytosol] + 2 H+ [periplasm] + Ubiquinol-8 [cytosol]

4. FMNH2-dependent monooxygenase (FDMO), EC 1.14.14.5
   Reduced FMN + Isethionic acid + O2 -> FMN + glycolaldehyde + H2O + H+ + Sulfite  (cytosol)
   Genes: BE97_RS17930 or WP_000055996.1

5. FMNH2-dependent monooxygenase (methanesulfonate) (FDMO2), EC 1.14.14.34, 1.14.14.5, 1.14.14.
   Reduced FMN + methanesulfonate + O2 -> formaldehyde + FMN + H2O + H+ + Sulfite  (cytosol)
   Genes: WP_000055996.1 or BE97_RS17930

6. FMNH2-dependent monooxygenase (ethanesulfonate) (FDMO3)
   ethanesulfonate + Reduced FMN + O2 -> Acetaldehyde + FMN + H2O + H+ + Sulfite  (cytosol)
   Genes: WP_000055996.1 or BE97_RS17930

7. FMNH2-dependent monooxygenase (butanesulfonate) (FDMO4), EC 1.14.14.5
   butanesulfonate + Reduced FMN + O2 -> Butanal + FMN + H2O + H+ + Sulfite  (cytosol)
   Genes: BE97_RS17930 or WP_000055996.1

8. FMN-dependent monooxygenase (hexanesulfonate) (FDMO5)
   Reduced FMN + hexanesulfonate + O2 -> FMN + H2O + H+ + hexanal + Sulfite  (cytosol)
   Genes: BE97_RS17930 or WP_000055996.1

9. FMNH2-dependent monooxygenase (sulfoacetate) (FDMO6)
   Reduced FMN + O2 + sulfoacetate -> FMN + glyoxylate + H2O + H+ + Sulfite  (cytosol)
   Genes: WP_000055996.1 or BE97_RS17930

10. Fe2 NAD oxidoreductase (FE2DH)
   2 Fe2+ + H+ + NAD+ <-> 2 Fe3+ + NADH  (cytosol)
   Genes: BE97_RS18550

11. bio1
   0.0030965 10-Formyltetrahydrofolate + 0.0030965 2-Demethylmenaquinone 8 + 0.0030965 5-Methyltetrahydrofolate + 0.0030965 acyl carrier protein + 0.025011 Peptidoglycan polymer (n subunits) + 0.0030965 Adenosylcobalamin + 0.42793 L-alanine + 0.0030965 S-Adenosyl-L-methionine + 0.2467 L-arginine + 0.20083 L-asparagine + 0.20083 L-aspartate + 40.1102 ATP + 0.0030965 calcium(2+) + 0.0030965 Chloride + 0.010648 cardiolipin (tetraoctadecanoyl, n-C18:0) + 0.010648 cardiolipin (14-methyl-hexadecanoyl, anteiso-C17) + 0.010648 cardiolipin (15-methyl-hexadecanoyl, iso-C17) + 0.0030965 CoA + 0.0030965 Co2+ + 0.025011 core oligosaccharide lipid A + 0.084104 CTP + 0.0030965 Cu2+ + 0.076147 L-cysteine + 0.015828 dATP + 0.016213 dCTP + 0.016213 dGTP + DNA replication + 0.02504 dTDP-L-rhamnose + 0.015828 dTTP + 0.0030965 FAD + 0.0030965 Fe2+ + 0.0030965 Fe3+ + 0.21909 L-glutamine + 0.21909 L-glutamate + 0.50987 Glycine + 0.0030965 Reduced glutathione + 0.13541 GTP + 35.5403 H2O + 0.079264 L-histidine + 0.2418 L-isoleucine + 0.0030965 potassium + 0.02504 KDO(2)-lipid IV(A) with laurate + 0.37539 L-leucine + 0.28544 L-lysine + 0.1278 L-methionine + 0.0030965 magnesium + 0.0030965 Mn2+ + 0.0030965 Menaquinone 8 + 0.0030965 NAD+ + 0.0030965 NADP+ + 0.010648 phosphatidylethanolamine (dioctadecanoyl, n-C18:0) + 0.010648 Phosphatidylethanolamine (14-methyl-hexadecanoyl, anteiso-C17) + 0.010648 Phosphatidylethanolamine (15-methyl-hexadecanoyl, iso-C17) + 0.010648 Phosphatidylglycerol (dioctadecanoyl, n-C18:0) + 0.010648 Phosphatidylglycerol (14-methyl-hexadecanoyl, anteiso-C17) + 0.010648 Phosphatidylglycerol (15-methyl-hexadecanoyl, iso-C17) + 0.15452 L-phenylalanine + 0.0030965 Protoheme + 0.18435 L-proline + Protein biosynthesis + 0.0030965 Putrescine + 0.0030965 Pyridoxal 5-phosphate + 0.0030965 Ubiquinone-8 + 0.0030965 Riboflavin + RNA transcription + 0.17946 L-serine + 0.0030965 Siroheme + 0.0030965 sulfate + 0.0030965 Spermidine + 0.0030965 5,6,7,8-Tetrahydrofolate + 0.0030965 Thiamine diphosphate + 0.21107 L-threonine + 0.047202 L-tryptophan + 0.12068 L-tyrosine + 0.025011 Undecaprenyl diphosphate + 0.090832 UTP + 0.35223 L-valine + 0.0030965 Zinc -> 0.025011 Peptidoglycan polymer (n-1 subunits) + 40 ADP + 0.0030965 apoprotein + Produced biomass + 0.0030965 Cobinamide + 0.0030965 5,6-Dimethylbenzimidazole + 40 H+ + 39.9969 phosphate + 0.4846 Diphosphate  (cytosol)

12. flavin reductase (NAD) (FLVRx), EC 1.5.1.36, 1.5.1.41
   H+ + NADH + Riboflavin -> NAD+ + Reduced riboflavin  (cytosol)
   Genes: BE97_RS20095

13. frdo (FRDO), EC 1.18.1.2
   Reduced ferredoxin + NADP+ -> Oxidized ferredoxin + H+ + NADPH  (cytosol)
   Genes: WP_001287007.1 or WP_000796320.1 or BE97_RS02215

14. hydrogen:ferredoxin oxidoreductase (HYD4), EC 1.12.7.2
   Reduced ferredoxin -> Oxidized ferredoxin + Hydrogen  (cytosol)

15. hydrogenase (ubiquinone-8: 2 protons), periplasmatic (HYD1pp)
   Hydrogen [cytosol] + 2 H+ [cytosol] + Ubiquinone-8 [cytosol] -> 2 H+ [periplasm] + Ubiquinol-8 [cytosol]

16. Hydrogenase (menaquinone8: 2 protons), periplasmatic (HYD2pp)
   Hydrogen [cytosol] + 2 H+ [cytosol] + Menaquinone 8 [cytosol] -> 2 H+ [periplasm] + Menaquinol 8 [cytosol]

17. Cytochrome oxidase, proton pump (Menaquinol), periplasmatic (CYOmqpp)
   4 H+ [cytosol] + Menaquinol 8 [cytosol] + 0.5 O2 [cytosol] -> H2O [cytosol] + 4 H+ [periplasm] + Menaquinone 8 [cytosol]

18. NADH dehydrogenase (menaquinone-8 & 0 protons) (NADH10), EC 1.6.5.3
   H+ + Menaquinone 8 + NADH -> Menaquinol 8 + NAD+  (cytosol)
   Genes: BE97_RS17045 or WP_001299281.1

19. cytochrome oxidase bd (menaquinol-8: 2 protons), periplasmatic (CYTBD2pp)
   2 H+ [cytosol] + Menaquinol 8 [cytosol] + 0.5 O2 [cytosol] -> H2O [cytosol] + 2 H+ [periplasm] + Menaquinone 8 [cytosol]

20. Dimethyl sulfoxide reductase (Menaquinol 8) (DMSOR1), EC 1.8.5.3
   Dimethyl sulfoxide + Menaquinol 8 -> Dimethyl sulfide + H2O + Menaquinone 8  (cytosol)
   Genes: BE97_RS18145 and BE97_RS18140 and BE97_RS18135

21. Dimethyl sulfoxide reductase (Menaquinol), periplasmatic (DMSORmqpp)
   Dimethyl sulfoxide [periplasm] + Menaquinol 8 [cytosol] -> Dimethyl sulfide [periplasm] + H2O [periplasm] + Menaquinone 8 [cytosol]

22. Ammonia-forming cytochrome c nitrite reductase, periplasmic (Menaquinol), periplasmatic (NO2rPmqpp)
   2 H+ [periplasm] + 3 Menaquinol 8 [cytosol] + Nitrite [periplasm] -> 2 H2O [periplasm] + 3 Menaquinone 8 [cytosol] + Ammonium [periplasm]

23. Nitrate reductase (Menaquinol-8), periplasmatic (NO3R2pp)
   2 H+ [cytosol] + Menaquinol 8 [cytosol] + Nitrate [cytosol] -> H2O [cytosol] + 2 H+ [periplasm] + Menaquinone 8 [cytosol] + Nitrite [cytosol]

24. nitrite Reductase (NADH) (NTRIR2x), EC 1.7.1.15
   5 H+ + 3 NADH + Nitrite -> 2 H2O + 3 NAD+ + Ammonium  (cytosol)
   Genes: 868189.3.4167_50.peg

25. Nitrite reductase (NADP) (NTRIR2y), EC 1.7.1.4
   5 H+ + 3 NADPH + Nitrite -> 2 H2O + 3 NADP+ + Ammonium  (cytosol)
   Genes: 868189.3.4167_50.peg

26. Cytochrome c nitrite reductase (NTRIR5), EC 1.7.2.2
   6 Ferricytochrome c + 2 H2O + Ammonium <-> 6 Ferrocytochrome C + 8 H+ + Nitrite  (cytosol)
   Genes: BE97_RS01495

27. Respiratory nitrate reductase, periplasmic (Menaquinol), periplasmatic (NO3rPmqpp)
   Menaquinol 8 [cytosol] + Nitrate [periplasm] -> H2O [periplasm] + Menaquinone 8 [cytosol] + Nitrite [periplasm]

28. Ammonia-forming cytochrome c nitrite reductase, periplasmic (Ubiquinol), periplasmatic (NO2rPuqpp)
   2 H+ [periplasm] + Nitrite [periplasm] + 3 Ubiquinol-8 [cytosol] -> 2 H2O [periplasm] + Ammonium [periplasm] + 3 Ubiquinone-8 [cytosol]

29. Trimethylamine N-oxide reductase (menaquinol 8) (TMAOR1), EC 1.6.6.9
   H+ + Menaquinol 8 + Trimethylamine N-oxide -> H2O + Menaquinone 8 + trimethylamine  (cytosol)
   Genes: BE97_RS18135 and BE97_RS18145 and BE97_RS18140

30. Trimethylamine N-oxide reductase menaquinol 8 (extracellular) irreversible, periplasmatic (TMAOR1epp)
   H+ [periplasm] + Menaquinol 8 [cytosol] + Trimethylamine N-oxide [periplasm] -> H2O [periplasm] + Menaquinone 8 [cytosol] + trimethylamine [periplasm]

31. Trimethylamine N-oxide reductase demethylmenaquinol 8 (extracellular), periplasmatic (TMAOR2epp)
   2-Demethylmenaquinol 8 [cytosol] + H+ [periplasm] + Trimethylamine N-oxide [periplasm] <-> 2-Demethylmenaquinone 8 [cytosol] + H2O [periplasm] + trimethylamine [periplasm]

32. Hydrogenase (Demethylmenaquinone-8: 2 protons) (HYD3), EC 1.12.99.6
   2-Demethylmenaquinone 8 + Hydrogen -> 2-Demethylmenaquinol 8  (cytosol)
   Genes: (BE97_RS07185 or BE97_RS17745) and (BE97_RS07170 or BE97_RS17750)

33. Dimethyl sulfoxide reductase (Demethylmenaquinol 8) (DMSOR2), EC 1.8.5.3
   2-Demethylmenaquinol 8 + Dimethyl sulfoxide -> 2-Demethylmenaquinone 8 + Dimethyl sulfide + H2O  (cytosol)
   Genes: BE97_RS18135 and BE97_RS18145 and BE97_RS18140

34. NADH dehydrogenase (demethylmenaquinone-8 & 0 protons) (NADH9), EC 1.6.5.3
   2-Demethylmenaquinone 8 + H+ + NADH -> 2-Demethylmenaquinol 8 + NAD+  (cytosol)
   Genes: WP_001299281.1 or BE97_RS17045

35. Dimethyl sulfoxide reductase (2-demethylmenaquinone), periplasmatic (DMSORdmqpp)
   2-Demethylmenaquinol 8 [cytosol] + Dimethyl sulfoxide [periplasm] -> 2-Demethylmenaquinone 8 [cytosol] + Dimethyl sulfide [periplasm] + H2O [periplasm]

36. Trimethylamine N-oxide reductase (demethylmenaquinol 8) (TMAOR2), EC 1.6.6.9
   2-Demethylmenaquinol 8 + H+ + Trimethylamine N-oxide -> 2-Demethylmenaquinone 8 + H2O + trimethylamine  (cytosol)
   Genes: BE97_RS18140 and BE97_RS18145 and BE97_RS18135

37. NADH dehydrogenase (ubiquinone-8 ) (NADH5), EC 1.6.5.3
   H+ + NADH + Ubiquinone-8 -> NAD+ + Ubiquinol-8  (cytosol)
   Genes: WP_001299281.1 or BE97_RS17045

38. NADH dehydrogenase (ubiquinone-8 & 3.5 protons), periplasmatic (NADH6pp)
   4.5 H+ [cytosol] + NADH [cytosol] + Ubiquinone-8 [cytosol] -> 3.5 H+ [periplasm] + NAD+ [cytosol] + Ubiquinol-8 [cytosol]

39. Nitrate reductase (Ubiquinol-8), periplasmatic (NO3R1pp)
   2 H+ [cytosol] + Nitrate [cytosol] + Ubiquinol-8 [cytosol] -> H2O [cytosol] + 2 H+ [periplasm] + Nitrite [cytosol] + Ubiquinone-8 [cytosol]

40. Respiratory nitrate reductase, periplasmic (Ubiquinol), periplasmatic (NO3rPuqpp)
   Nitrate [periplasm] + Ubiquinol-8 [cytosol] -> H2O [periplasm] + Nitrite [periplasm] + Ubiquinone-8 [cytosol]

41. sn-glycerol 3-phosphate:quinone oxidoreductase (SNG3PQOR)
   Glycerol 3-phosphate + Chinone <-> Dihydroxyacetone phosphate + Hydroquinone  (cytosol)
   Genes: WP_000448139.1